Ribosome biogenesis in eukaryotes - Shigella flexneri 301 (serotype 2a)
KEGG pathway sfl03008
Organism: Shigella flexneri 301 (serotype 2a) (Prokaryotes > Bacteria > Enterobacteria > Shigella)
The steps and any description are KEGG's general ones. This genome's genes are matched to them by orthology.
Class: Genetic Information Processing > Translation

Ribosomes are the cellular factories responsible for making proteins. In eukaryotes, ribosome biogenesis involves the production and correct assembly of four rRNAs and about 80 ribosomal proteins. It requires hundreds of factors not present in the mature particle. In the absence of these proteins, ribosome biogenesis is stalled and cell growth is terminated even under optimal growth conditions. The primary pre-rRNA transcript is assembled into the 90S pre-ribosome, which contains both 40S and 60S assembly factors. Within this complex, the pre-rRNA is cleaved. pre-60S ribosomes are subjected to several sequential processing steps in the nucleoplasm involving numerous assembly intermediates before it is exported to the cytoplasm and matured into the 60S ribosomal subunit. The pre-40S ribosome is matured to the small ribosomal subunit in the cytoplasm by cleavage.

Genes
* rnc (SF2629): ribonuclease III [K03685; EC 3.1.26.3]
* yjeR (SF4319): hypothetical protein [K13288; EC 3.1.-.-]
